One subsystem of AGORA2 Streptococcus infantarius subsp infantarius ATCC BAA 102, a genome-scale metabolic model of Streptococcus infantarius subsp infantarius ATCC BAA 102, version 2.01: 3 reactions and 5 genes.

1. L-arabinitol:NADP oxidoreductase, EC 1.1.1.21
   L-arabinitol + NADP+ ⇌ L-arabinose + H+ + NADPH  (cytosol)
   Genes: 471872.6.peg.1150 or 471872.6.peg.391 or 471872.6.peg.747
   MetaNetX MNXR757

2. L-ribulose-5-phosphate 3-epimerase, EC 5.1.3.22, 5.-.-.-
   L-Ribulose 5-phosphate ⇌ L-Xylulose 5-phosphate  (cytosol)
   Genes: 471872.6.839_38.peg
   MetaNetX MNXR5347

3. UDPglucoseNAD+ oxidoreductase, EC 1.1.1.22
   H2O + 2 NAD+ + UDPglucose ⇌ 3 H+ + 2 NADH + UDP-D-glucuronate  (cytosol)
   Genes: 471872.6.peg.1358
   MetaNetX MNXR70030

Genes: 471872.6.peg.1150, 471872.6.peg.391, 471872.6.peg.747, 471872.6.839_38.peg, 471872.6.peg.1358

Subsystem: Pentose and glucuronate interconversions